One subsystem of Path2Models BMID000000141241, a genome-scale metabolic model of Deinococcus radiodurans (strain ATCC 13939 / DSM 20539 / JCM 16871 / LMG 4051 / NBRC 15346 / NCIMB 9279 / R1 / VKM B-1422): 2 reactions and 1 gene.
The model assigns no subsystems; reactions are grouped by the KEGG pathway of their KEGG reaction, so a group may be only a fragment of its pathway. Arrows are two-way because the pipeline did not curate directions.

1. salicylate,NADH:oxygen oxidoreductase (1-hydroxylating,decarboxylating), EC 1.14.13.1
   2 H(+) + NADH(2-) + dioxygen + 4-methylsalicylate ⇌ CO(2) + H2O + NAD(+) + 4-methylcatechol  (intracellular)
   Genes: MetaCyc_GH46_3130_MONOMER

2. salicylate,NADH:oxygen oxidoreductase (1-hydroxylating, decarboxylating), EC 1.14.13.1
   2 H(+) + NADH(2-) + salicylate + dioxygen ⇌ CO(2) + catechol + H2O + NAD(+)  (intracellular)
   Genes: MetaCyc_GH46_3130_MONOMER

Subsystem: Naphthalene degradation